ecModel_batch (SysBioChalmers/EnzymeConstrained_humanModels): Carnitine shuttle (peroxisomal)
Organism: Homo sapiens
22 reactions and 7 genes.

- L-carnitine [cytosol] + malonyl-carnitin [peroxisome] → L-carnitine [peroxisome] + malonyl-carnitin [cytosol]. HMR_3027, no gene assigned.
- L-carnitine [peroxisome] + malonyl-carnitin [cytosol] → L-carnitine [cytosol] + malonyl-carnitin [peroxisome]. (reversible), no gene assigned.
- L-carnitine [cytosol] + L-octanoylcarnitine [peroxisome] → L-carnitine [peroxisome] + L-octanoylcarnitine [cytosol]. HMR_3033, encoded by SLC25A20 or SLC25A29.
- L-carnitine [peroxisome] + L-octanoylcarnitine [cytosol] → L-carnitine [cytosol] + L-octanoylcarnitine [peroxisome]. (reversible), encoded by SLC25A20 or SLC25A29.
- L-carnitine [cytosol] + O-propanoylcarnitine [peroxisome] → L-carnitine [peroxisome] + O-propanoylcarnitine [cytosol]. HMR_3035, encoded by SLC25A20 or SLC25A29.
- L-carnitine [peroxisome] + O-propanoylcarnitine [cytosol] → L-carnitine [cytosol] + O-propanoylcarnitine [peroxisome]. (reversible), encoded by SLC25A20 or SLC25A29.
- L-carnitine [cytosol] + O-acetylcarnitine [peroxisome] + 7.215e-06 prot_P43155 [extracellular] → L-carnitine [peroxisome] + O-acetylcarnitine [cytosol]. (No1), encoded by CRAT.
- L-carnitine + malonyl-CoA → pmet_HMR_3028_REV in the peroxisome. (reversible) (arm), encoded by CPT1A or CPT1C or CPT1B.
- 0.0057438 prot_P50416 [extracellular] + pmet_HMR_3028_REV [peroxisome] → CoA [peroxisome] + malonyl-carnitin [peroxisome]. (reversible) (No1), encoded by CPT1A.
- CoA + malonyl-carnitin → pmet_HMR_3028 in the peroxisome. (arm), encoded by CPT1A or CPT1C or CPT1B.
- 0.0057438 prot_P50416 [extracellular] + pmet_HMR_3028 [peroxisome] → L-carnitine [peroxisome] + malonyl-CoA [peroxisome]. (No1), encoded by CPT1A.
- L-carnitine [peroxisome] + O-acetylcarnitine [cytosol] + 7.215e-06 prot_P43155 [extracellular] → L-carnitine [cytosol] + O-acetylcarnitine [peroxisome]. (reversible) (No1), encoded by CRAT.
- CoA [peroxisome] + O-acetylcarnitine [peroxisome] + 7.215e-06 prot_P43155 [extracellular] → acetyl-CoA [peroxisome] + L-carnitine [peroxisome]. (No1), encoded by CRAT.
- acetyl-CoA [peroxisome] + L-carnitine [peroxisome] + 7.215e-06 prot_P43155 [extracellular] → CoA [peroxisome] + O-acetylcarnitine [peroxisome]. (reversible) (No1), encoded by CRAT.
- L-carnitine [peroxisome] + octanoyl-CoA [peroxisome] + 0.00075689 prot_Q9UKG9 [extracellular] → CoA [peroxisome] + L-octanoylcarnitine [peroxisome]. (reversible) (No1), encoded by CROT.
- CoA [peroxisome] + L-octanoylcarnitine [peroxisome] + 0.00075689 prot_Q9UKG9 [extracellular] → L-carnitine [peroxisome] + octanoyl-CoA [peroxisome]. (No1), encoded by CROT.
- L-carnitine [peroxisome] + propanoyl-CoA [peroxisome] + 7.215e-06 prot_P43155 [extracellular] → CoA [peroxisome] + O-propanoylcarnitine [peroxisome]. (reversible) (No1), encoded by CRAT.
- CoA [peroxisome] + O-propanoylcarnitine [peroxisome] + 7.215e-06 prot_P43155 [extracellular] → L-carnitine [peroxisome] + propanoyl-CoA [peroxisome]. (No1), encoded by CRAT.
- 0.0057438 prot_Q8TCG5 [extracellular] + pmet_HMR_3028 [peroxisome] → L-carnitine [peroxisome] + malonyl-CoA [peroxisome]. (No2), encoded by CPT1C.
- 0.0057438 prot_Q92523 [extracellular] + pmet_HMR_3028 [peroxisome] → L-carnitine [peroxisome] + malonyl-CoA [peroxisome]. (No3), encoded by CPT1B.
- 0.0057438 prot_Q8TCG5 [extracellular] + pmet_HMR_3028_REV [peroxisome] → CoA [peroxisome] + malonyl-carnitin [peroxisome]. (reversible) (No2), encoded by CPT1C.
- 0.0057438 prot_Q92523 [extracellular] + pmet_HMR_3028_REV [peroxisome] → CoA [peroxisome] + malonyl-carnitin [peroxisome]. (reversible) (No3), encoded by CPT1B.